Choline/ethanolaminephosphotransferase 1 (gene CEPT1, UniProt Q9Y6K0, HMDBP03349, locus 1p13.3); also called hCEPT1 (part 8 of 18)

Organism: Homo sapiens

Associated metabolites:
PC(20:1(11Z)/18:4(6Z,9Z,12Z,15Z)); PC(20:1(11Z)/20:0); PC(20:1(11Z)/20:1(11Z)); PC(20:1(11Z)/20:2(11Z,14Z)); PC(20:1(11Z)/20:3(5Z,8Z,11Z)); PC(20:1(11Z)/20:3(8Z,11Z,14Z)); PC(20:1(11Z)/20:4(5Z,8Z,11Z,14Z)); PC(20:1(11Z)/20:4(8Z,11Z,14Z,17Z)); PC(20:1(11Z)/20:5(5Z,8Z,11Z,14Z,17Z)); PC(20:1(11Z)/22:0); PC(20:1(11Z)/22:1(13Z)); PC(20:1(11Z)/22:2(13Z,16Z)); PC(20:1(11Z)/22:4(7Z,10Z,13Z,16Z)); PC(20:1(11Z)/22:5(4Z,7Z,10Z,13Z,16Z)); PC(20:1(11Z)/22:5(7Z,10Z,13Z,16Z,19Z)); PC(20:1(11Z)/22:6(4Z,7Z,10Z,13Z,16Z,19Z)); PC(20:1(11Z)/24:0); PC(20:1(11Z)/24:1(15Z)); PC(20:1(11Z)/P-16:0); PC(20:1(11Z)/P-18:0); PC(20:1(11Z)/P-18:1(11Z)); PC(20:1(11Z)/P-18:1(9Z)); PC(20:2(11Z,14Z)/14:0); PC(20:2(11Z,14Z)/14:1(9Z)); PC(20:2(11Z,14Z)/15:0); PC(20:2(11Z,14Z)/16:0); PC(20:2(11Z,14Z)/16:1(9Z)); PC(20:2(11Z,14Z)/18:0); PC(20:2(11Z,14Z)/18:1(11Z)); PC(20:2(11Z,14Z)/18:1(9Z)); PC(20:2(11Z,14Z)/18:2(9Z,12Z)); PC(20:2(11Z,14Z)/18:3(6Z,9Z,12Z)); PC(20:2(11Z,14Z)/18:3(9Z,12Z,15Z)); PC(20:2(11Z,14Z)/18:4(6Z,9Z,12Z,15Z)); PC(20:2(11Z,14Z)/20:0); PC(20:2(11Z,14Z)/20:1(11Z)); PC(20:2(11Z,14Z)/20:2(11Z,14Z)); PC(20:2(11Z,14Z)/20:3(5Z,8Z,11Z)); PC(20:2(11Z,14Z)/20:3(8Z,11Z,14Z)); PC(20:2(11Z,14Z)/20:4(5Z,8Z,11Z,14Z)); PC(20:2(11Z,14Z)/20:4(8Z,11Z,14Z,17Z)); PC(20:2(11Z,14Z)/20:5(5Z,8Z,11Z,14Z,17Z)); PC(20:2(11Z,14Z)/22:0); PC(20:2(11Z,14Z)/22:1(13Z)); PC(20:2(11Z,14Z)/22:2(13Z,16Z)); PC(20:2(11Z,14Z)/22:4(7Z,10Z,13Z,16Z)); PC(20:2(11Z,14Z)/22:5(4Z,7Z,10Z,13Z,16Z)); PC(20:2(11Z,14Z)/22:5(7Z,10Z,13Z,16Z,19Z)); PC(20:2(11Z,14Z)/22:6(4Z,7Z,10Z,13Z,16Z,19Z)); PC(20:2(11Z,14Z)/24:0); PC(20:2(11Z,14Z)/24:1(15Z)); PC(20:2(11Z,14Z)/P-16:0); PC(20:2(11Z,14Z)/P-18:0); PC(20:2(11Z,14Z)/P-18:1(11Z)); PC(20:2(11Z,14Z)/P-18:1(9Z)); PC(20:3(5Z,8Z,11Z)/14:0); PC(20:3(5Z,8Z,11Z)/14:1(9Z)); PC(20:3(5Z,8Z,11Z)/15:0); PC(20:3(5Z,8Z,11Z)/16:0); PC(20:3(5Z,8Z,11Z)/16:1(9Z)); PC(20:3(5Z,8Z,11Z)/18:0); PC(20:3(5Z,8Z,11Z)/18:1(11Z)); PC(20:3(5Z,8Z,11Z)/18:1(9Z)); PC(20:3(5Z,8Z,11Z)/18:2(9Z,12Z)); PC(20:3(5Z,8Z,11Z)/18:3(6Z,9Z,12Z)); PC(20:3(5Z,8Z,11Z)/18:3(9Z,12Z,15Z)); PC(20:3(5Z,8Z,11Z)/18:4(6Z,9Z,12Z,15Z)); PC(20:3(5Z,8Z,11Z)/20:0); PC(20:3(5Z,8Z,11Z)/20:1(11Z)); PC(20:3(5Z,8Z,11Z)/20:2(11Z,14Z)); PC(20:3(5Z,8Z,11Z)/20:3(5Z,8Z,11Z)); PC(20:3(5Z,8Z,11Z)/20:3(8Z,11Z,14Z)); PC(20:3(5Z,8Z,11Z)/20:4(5Z,8Z,11Z,14Z)); PC(20:3(5Z,8Z,11Z)/20:4(8Z,11Z,14Z,17Z)); PC(20:3(5Z,8Z,11Z)/20:5(5Z,8Z,11Z,14Z,17Z)); PC(20:3(5Z,8Z,11Z)/22:0); PC(20:3(5Z,8Z,11Z)/22:1(13Z)); PC(20:3(5Z,8Z,11Z)/22:2(13Z,16Z)); PC(20:3(5Z,8Z,11Z)/22:4(7Z,10Z,13Z,16Z)); PC(20:3(5Z,8Z,11Z)/22:5(4Z,7Z,10Z,13Z,16Z)); PC(20:3(5Z,8Z,11Z)/22:5(7Z,10Z,13Z,16Z,19Z)); PC(20:3(5Z,8Z,11Z)/22:6(4Z,7Z,10Z,13Z,16Z,19Z)); PC(20:3(5Z,8Z,11Z)/24:0); PC(20:3(5Z,8Z,11Z)/24:1(15Z)); PC(20:3(5Z,8Z,11Z)/P-16:0); PC(20:3(5Z,8Z,11Z)/P-18:0); PC(20:3(5Z,8Z,11Z)/P-18:1(11Z)); PC(20:3(5Z,8Z,11Z)/P-18:1(9Z)); PC(20:3(8Z,11Z,14Z)/14:0); PC(20:3(8Z,11Z,14Z)/14:1(9Z)); PC(20:3(8Z,11Z,14Z)/15:0); PC(20:3(8Z,11Z,14Z)/16:0); PC(20:3(8Z,11Z,14Z)/16:1(9Z)); PC(20:3(8Z,11Z,14Z)/18:0); PC(20:3(8Z,11Z,14Z)/18:1(11Z)); PC(20:3(8Z,11Z,14Z)/18:1(9Z)); PC(20:3(8Z,11Z,14Z)/18:2(9Z,12Z)); PC(20:3(8Z,11Z,14Z)/18:3(6Z,9Z,12Z)); PC(20:3(8Z,11Z,14Z)/18:3(9Z,12Z,15Z)); PC(20:3(8Z,11Z,14Z)/18:4(6Z,9Z,12Z,15Z)); PC(20:3(8Z,11Z,14Z)/20:0); PC(20:3(8Z,11Z,14Z)/20:2(11Z,14Z)); PC(20:3(8Z,11Z,14Z)/20:3(5Z,8Z,11Z)); PC(20:3(8Z,11Z,14Z)/20:3(8Z,11Z,14Z)); PC(20:3(8Z,11Z,14Z)/20:4(5Z,8Z,11Z,14Z)); PC(20:3(8Z,11Z,14Z)/20:4(8Z,11Z,14Z,17Z)); PC(20:3(8Z,11Z,14Z)/20:5(5Z,8Z,11Z,14Z,17Z)); PC(20:3(8Z,11Z,14Z)/22:0); PC(20:3(8Z,11Z,14Z)/22:1(13Z)); PC(20:3(8Z,11Z,14Z)/22:2(13Z,16Z)); PC(20:3(8Z,11Z,14Z)/22:4(7Z,10Z,13Z,16Z)); PC(20:3(8Z,11Z,14Z)/22:5(4Z,7Z,10Z,13Z,16Z)); PC(20:3(8Z,11Z,14Z)/22:5(7Z,10Z,13Z,16Z,19Z)); PC(20:3(8Z,11Z,14Z)/22:6(4Z,7Z,10Z,13Z,16Z,19Z)); PC(20:3(8Z,11Z,14Z)/24:0); PC(20:3(8Z,11Z,14Z)/24:1(15Z)); PC(20:3(8Z,11Z,14Z)/P-16:0); PC(20:3(8Z,11Z,14Z)/P-18:0); PC(20:3(8Z,11Z,14Z)/P-18:1(11Z)); PC(20:3(8Z,11Z,14Z)/P-18:1(9Z)); PC(20:4(5Z,8Z,11Z,14Z)/14:0); PC(20:4(5Z,8Z,11Z,14Z)/14:1(9Z)); PC(20:4(5Z,8Z,11Z,14Z)/15:0); PC(20:4(5Z,8Z,11Z,14Z)/16:0); PC(20:4(5Z,8Z,11Z,14Z)/16:1(9Z)); PC(20:4(5Z,8Z,11Z,14Z)/18:0); PC(20:4(5Z,8Z,11Z,14Z)/18:1(11Z)); PC(20:4(5Z,8Z,11Z,14Z)/18:1(9Z)); PC(20:4(5Z,8Z,11Z,14Z)/18:2(9Z,12Z)); PC(20:4(5Z,8Z,11Z,14Z)/18:3(6Z,9Z,12Z)); PC(20:4(5Z,8Z,11Z,14Z)/18:3(9Z,12Z,15Z)); PC(20:4(5Z,8Z,11Z,14Z)/18:4(6Z,9Z,12Z,15Z)); PC(20:4(5Z,8Z,11Z,14Z)/20:0); PC(20:4(5Z,8Z,11Z,14Z)/20:1(11Z)); PC(20:4(5Z,8Z,11Z,14Z)/20:2(11Z,14Z)); PC(20:4(5Z,8Z,11Z,14Z)/20:3(5Z,8Z,11Z)); PC(20:4(5Z,8Z,11Z,14Z)/20:3(8Z,11Z,14Z)); PC(20:4(5Z,8Z,11Z,14Z)/20:4(5Z,8Z,11Z,14Z)); PC(20:4(5Z,8Z,11Z,14Z)/20:4(8Z,11Z,14Z,17Z)); PC(20:4(5Z,8Z,11Z,14Z)/20:5(5Z,8Z,11Z,14Z,17Z)); PC(20:4(5Z,8Z,11Z,14Z)/22:0); PC(20:4(5Z,8Z,11Z,14Z)/22:1(13Z)); PC(20:4(5Z,8Z,11Z,14Z)/22:2(13Z,16Z)); PC(20:4(5Z,8Z,11Z,14Z)/22:4(7Z,10Z,13Z,16Z)); PC(20:4(5Z,8Z,11Z,14Z)/22:5(4Z,7Z,10Z,13Z,16Z)); PC(20:4(5Z,8Z,11Z,14Z)/22:5(7Z,10Z,13Z,16Z,19Z)); PC(20:4(5Z,8Z,11Z,14Z)/22:6(4Z,7Z,10Z,13Z,16Z,19Z)); PC(20:4(5Z,8Z,11Z,14Z)/24:0); PC(20:4(5Z,8Z,11Z,14Z)/24:1(15Z)); PC(20:4(5Z,8Z,11Z,14Z)/P-16:0); PC(20:4(5Z,8Z,11Z,14Z)/P-18:0); PC(20:4(5Z,8Z,11Z,14Z)/P-18:1(11Z)); PC(20:4(5Z,8Z,11Z,14Z)/P-18:1(9Z)); PC(20:4(8Z,11Z,14Z,17Z)/14:0); PC(20:4(8Z,11Z,14Z,17Z)/14:1(9Z)); PC(20:4(8Z,11Z,14Z,17Z)/15:0); PC(20:4(8Z,11Z,14Z,17Z)/16:0); PC(20:4(8Z,11Z,14Z,17Z)/16:1(9Z)); PC(20:4(8Z,11Z,14Z,17Z)/18:0); PC(20:4(8Z,11Z,14Z,17Z)/18:1(11Z)); PC(20:4(8Z,11Z,14Z,17Z)/18:1(9Z)); PC(20:4(8Z,11Z,14Z,17Z)/18:2(9Z,12Z)); PC(20:4(8Z,11Z,14Z,17Z)/18:3(6Z,9Z,12Z)); PC(20:4(8Z,11Z,14Z,17Z)/18:3(9Z,12Z,15Z)); PC(20:4(8Z,11Z,14Z,17Z)/18:4(6Z,9Z,12Z,15Z)); PC(20:4(8Z,11Z,14Z,17Z)/20:0); PC(20:4(8Z,11Z,14Z,17Z)/20:1(11Z)); PC(20:4(8Z,11Z,14Z,17Z)/20:2(11Z,14Z)); PC(20:4(8Z,11Z,14Z,17Z)/20:3(5Z,8Z,11Z)); PC(20:4(8Z,11Z,14Z,17Z)/20:3(8Z,11Z,14Z)); PC(20:4(8Z,11Z,14Z,17Z)/20:4(5Z,8Z,11Z,14Z)); PC(20:4(8Z,11Z,14Z,17Z)/20:4(8Z,11Z,14Z,17Z)); PC(20:4(8Z,11Z,14Z,17Z)/20:5(5Z,8Z,11Z,14Z,17Z)); PC(20:4(8Z,11Z,14Z,17Z)/22:0); PC(20:4(8Z,11Z,14Z,17Z)/22:1(13Z)); PC(20:4(8Z,11Z,14Z,17Z)/22:2(13Z,16Z)); PC(20:4(8Z,11Z,14Z,17Z)/22:4(7Z,10Z,13Z,16Z)); PC(20:4(8Z,11Z,14Z,17Z)/22:5(4Z,7Z,10Z,13Z,16Z)); PC(20:4(8Z,11Z,14Z,17Z)/22:5(7Z,10Z,13Z,16Z,19Z)); PC(20:4(8Z,11Z,14Z,17Z)/22:6(4Z,7Z,10Z,13Z,16Z,19Z)); PC(20:4(8Z,11Z,14Z,17Z)/24:0); PC(20:4(8Z,11Z,14Z,17Z)/24:1(15Z)); PC(20:4(8Z,11Z,14Z,17Z)/P-16:0); PC(20:4(8Z,11Z,14Z,17Z)/P-18:0); PC(20:4(8Z,11Z,14Z,17Z)/P-18:1(11Z)); PC(20:4(8Z,11Z,14Z,17Z)/P-18:1(9Z)); PC(20:5(5Z,8Z,11Z,14Z,17Z)/14:0); PC(20:5(5Z,8Z,11Z,14Z,17Z)/14:1(9Z)); PC(20:5(5Z,8Z,11Z,14Z,17Z)/15:0); PC(20:5(5Z,8Z,11Z,14Z,17Z)/16:0); PC(20:5(5Z,8Z,11Z,14Z,17Z)/16:1(9Z)); PC(20:5(5Z,8Z,11Z,14Z,17Z)/18:0); PC(20:5(5Z,8Z,11Z,14Z,17Z)/18:1(11Z)); PC(20:5(5Z,8Z,11Z,14Z,17Z)/18:1(9Z)); PC(20:5(5Z,8Z,11Z,14Z,17Z)/18:2(9Z,12Z)); PC(20:5(5Z,8Z,11Z,14Z,17Z)/18:3(6Z,9Z,12Z)); PC(20:5(5Z,8Z,11Z,14Z,17Z)/18:3(9Z,12Z,15Z)); PC(20:5(5Z,8Z,11Z,14Z,17Z)/18:4(6Z,9Z,12Z,15Z)); PC(20:5(5Z,8Z,11Z,14Z,17Z)/20:0); PC(20:5(5Z,8Z,11Z,14Z,17Z)/20:1(11Z)); PC(20:5(5Z,8Z,11Z,14Z,17Z)/20:2(11Z,14Z)); PC(20:5(5Z,8Z,11Z,14Z,17Z)/20:3(5Z,8Z,11Z)); PC(20:5(5Z,8Z,11Z,14Z,17Z)/20:3(8Z,11Z,14Z)); PC(20:5(5Z,8Z,11Z,14Z,17Z)/20:4(5Z,8Z,11Z,14Z)); PC(20:5(5Z,8Z,11Z,14Z,17Z)/20:4(8Z,11Z,14Z,17Z)); PC(20:5(5Z,8Z,11Z,14Z,17Z)/20:5(5Z,8Z,11Z,14Z,17Z)); PC(20:5(5Z,8Z,11Z,14Z,17Z)/22:0); PC(20:5(5Z,8Z,11Z,14Z,17Z)/22:1(13Z)); PC(20:5(5Z,8Z,11Z,14Z,17Z)/22:2(13Z,16Z)); PC(20:5(5Z,8Z,11Z,14Z,17Z)/22:4(7Z,10Z,13Z,16Z)); PC(20:5(5Z,8Z,11Z,14Z,17Z)/22:5(4Z,7Z,10Z,13Z,16Z)); PC(20:5(5Z,8Z,11Z,14Z,17Z)/22:5(7Z,10Z,13Z,16Z,19Z)); PC(20:5(5Z,8Z,11Z,14Z,17Z)/22:6(4Z,7Z,10Z,13Z,16Z,19Z)); PC(20:5(5Z,8Z,11Z,14Z,17Z)/24:0); PC(20:5(5Z,8Z,11Z,14Z,17Z)/24:1(15Z)); PC(20:5(5Z,8Z,11Z,14Z,17Z)/P-16:0); PC(20:5(5Z,8Z,11Z,14Z,17Z)/P-18:0); PC(20:5(5Z,8Z,11Z,14Z,17Z)/P-18:1(11Z)); PC(20:5(5Z,8Z,11Z,14Z,17Z)/P-18:1(9Z)); PC(22:0/14:0); PC(22:0/14:1(9Z)); PC(22:0/15:0); PC(22:0/16:0); PC(22:0/16:1(9Z)); PC(22:0/18:0); PC(22:0/18:1(11Z)); PC(22:0/18:1(9Z)); PC(22:0/18:2(9Z,12Z)); PC(22:0/18:3(6Z,9Z,12Z)); PC(22:0/18:3(9Z,12Z,15Z)); PC(22:0/18:4(6Z,9Z,12Z,15Z)); PC(22:0/20:0); PC(22:0/20:1(11Z)); PC(22:0/20:2(11Z,14Z)); PC(22:0/20:3(5Z,8Z,11Z)); PC(22:0/20:3(8Z,11Z,14Z)); PC(22:0/20:4(5Z,8Z,11Z,14Z)); PC(22:0/20:4(8Z,11Z,14Z,17Z)); PC(22:0/20:5(5Z,8Z,11Z,14Z,17Z)); PC(22:0/22:0); PC(22:0/22:1(13Z)); PC(22:0/22:2(13Z,16Z)); PC(22:0/22:4(7Z,10Z,13Z,16Z)); PC(22:0/22:5(4Z,7Z,10Z,13Z,16Z)); PC(22:0/22:5(7Z,10Z,13Z,16Z,19Z)); PC(22:0/22:6(4Z,7Z,10Z,13Z,16Z,19Z)); PC(22:0/24:0); PC(22:0/24:1(15Z)); PC(22:0/P-16:0); PC(22:0/P-18:0); PC(22:0/P-18:1(11Z)); PC(22:0/P-18:1(9Z)); PC(22:1(13Z)/14:0); PC(22:1(13Z)/14:1(9Z)); PC(22:1(13Z)/15:0); PC(22:1(13Z)/16:0); PC(22:1(13Z)/16:1(9Z)); PC(22:1(13Z)/18:0); PC(22:1(13Z)/18:1(9Z)); PC(22:1(13Z)/18:2(9Z,12Z)); PC(22:1(13Z)/18:3(6Z,9Z,12Z)); PC(22:1(13Z)/18:3(9Z,12Z,15Z)); PC(22:1(13Z)/18:4(6Z,9Z,12Z,15Z)); PC(22:1(13Z)/20:0); PC(22:1(13Z)/20:1(11Z)); PC(22:1(13Z)/20:2(11Z,14Z)); PC(22:1(13Z)/20:3(5Z,8Z,11Z)); PC(22:1(13Z)/20:3(8Z,11Z,14Z)); PC(22:1(13Z)/20:4(5Z,8Z,11Z,14Z)); PC(22:1(13Z)/20:4(8Z,11Z,14Z,17Z)); PC(22:1(13Z)/20:5(5Z,8Z,11Z,14Z,17Z)); PC(22:1(13Z)/22:0); PC(22:1(13Z)/22:1(13Z)); PC(22:1(13Z)/22:2(13Z,16Z)); PC(22:1(13Z)/22:4(7Z,10Z,13Z,16Z)); PC(22:1(13Z)/22:5(4Z,7Z,10Z,13Z,16Z)); PC(22:1(13Z)/22:5(7Z,10Z,13Z,16Z,19Z)); PC(22:1(13Z)/22:6(4Z,7Z,10Z,13Z,16Z,19Z)); PC(22:1(13Z)/24:0); PC(22:1(13Z)/24:1(15Z)); PC(22:1(13Z)/P-16:0); PC(22:1(13Z)/P-18:0); PC(22:1(13Z)/P-18:1(11Z)); PC(22:1(13Z)/P-18:1(9Z)); PC(22:2(13Z,16Z)/14:0); PC(22:2(13Z,16Z)/14:1(9Z)); PC(22:2(13Z,16Z)/15:0); PC(22:2(13Z,16Z)/16:0); PC(22:2(13Z,16Z)/16:1(9Z)); PC(22:2(13Z,16Z)/18:0); PC(22:2(13Z,16Z)/18:1(11Z)); PC(22:2(13Z,16Z)/18:1(9Z)); PC(22:2(13Z,16Z)/18:2(9Z,12Z)); PC(22:2(13Z,16Z)/18:3(6Z,9Z,12Z)); PC(22:2(13Z,16Z)/18:3(9Z,12Z,15Z)); PC(22:2(13Z,16Z)/18:4(6Z,9Z,12Z,15Z)); PC(22:2(13Z,16Z)/20:0); PC(22:2(13Z,16Z)/20:1(11Z)); PC(22:2(13Z,16Z)/20:2(11Z,14Z)); PC(22:2(13Z,16Z)/20:3(5Z,8Z,11Z)); PC(22:2(13Z,16Z)/20:3(8Z,11Z,14Z)); PC(22:2(13Z,16Z)/20:4(5Z,8Z,11Z,14Z)); PC(22:2(13Z,16Z)/20:4(8Z,11Z,14Z,17Z)); PC(22:2(13Z,16Z)/20:5(5Z,8Z,11Z,14Z,17Z)); PC(22:2(13Z,16Z)/22:0); PC(22:2(13Z,16Z)/22:1(13Z)); PC(22:2(13Z,16Z)/22:2(13Z,16Z)); PC(22:2(13Z,16Z)/22:4(7Z,10Z,13Z,16Z)); PC(22:2(13Z,16Z)/22:5(4Z,7Z,10Z,13Z,16Z)); PC(22:2(13Z,16Z)/22:5(7Z,10Z,13Z,16Z,19Z)); PC(22:2(13Z,16Z)/22:6(4Z,7Z,10Z,13Z,16Z,19Z)); PC(22:2(13Z,16Z)/24:0); PC(22:2(13Z,16Z)/24:1(15Z)); PC(22:2(13Z,16Z)/P-16:0); PC(22:2(13Z,16Z)/P-18:0); PC(22:2(13Z,16Z)/P-18:1(11Z)); PC(22:2(13Z,16Z)/P-18:1(9Z)); PC(22:4(7Z,10Z,13Z,16Z)/14:0); PC(22:4(7Z,10Z,13Z,16Z)/14:1(9Z)); PC(22:4(7Z,10Z,13Z,16Z)/15:0); PC(22:4(7Z,10Z,13Z,16Z)/16:0); PC(22:4(7Z,10Z,13Z,16Z)/16:1(9Z)); PC(22:4(7Z,10Z,13Z,16Z)/18:0); PC(22:4(7Z,10Z,13Z,16Z)/18:1(11Z)); PC(22:4(7Z,10Z,13Z,16Z)/18:1(9Z)); PC(22:4(7Z,10Z,13Z,16Z)/18:2(9Z,12Z)); PC(22:4(7Z,10Z,13Z,16Z)/18:3(6Z,9Z,12Z)); PC(22:4(7Z,10Z,13Z,16Z)/18:3(9Z,12Z,15Z)); PC(22:4(7Z,10Z,13Z,16Z)/18:4(6Z,9Z,12Z,15Z)); PC(22:4(7Z,10Z,13Z,16Z)/20:0); PC(22:4(7Z,10Z,13Z,16Z)/20:1(11Z)); PC(22:4(7Z,10Z,13Z,16Z)/20:2(11Z,14Z)); PC(22:4(7Z,10Z,13Z,16Z)/20:3(5Z,8Z,11Z)); PC(22:4(7Z,10Z,13Z,16Z)/20:3(8Z,11Z,14Z)); PC(22:4(7Z,10Z,13Z,16Z)/20:4(5Z,8Z,11Z,14Z)); PC(22:4(7Z,10Z,13Z,16Z)/20:4(8Z,11Z,14Z,17Z)); PC(22:4(7Z,10Z,13Z,16Z)/20:5(5Z,8Z,11Z,14Z,17Z)); PC(22:4(7Z,10Z,13Z,16Z)/22:0); PC(22:4(7Z,10Z,13Z,16Z)/22:1(13Z)); PC(22:4(7Z,10Z,13Z,16Z)/22:2(13Z,16Z)); PC(22:4(7Z,10Z,13Z,16Z)/22:4(7Z,10Z,13Z,16Z)); PC(22:4(7Z,10Z,13Z,16Z)/22:5(4Z,7Z,10Z,13Z,16Z)); PC(22:4(7Z,10Z,13Z,16Z)/22:5(7Z,10Z,13Z,16Z,19Z)); PC(22:4(7Z,10Z,13Z,16Z)/22:6(4Z,7Z,10Z,13Z,16Z,19Z)); PC(22:4(7Z,10Z,13Z,16Z)/24:0); PC(22:4(7Z,10Z,13Z,16Z)/24:1(15Z)); PC(22:4(7Z,10Z,13Z,16Z)/P-16:0); PC(22:4(7Z,10Z,13Z,16Z)/P-18:0); PC(22:4(7Z,10Z,13Z,16Z)/P-18:1(11Z)); PC(22:4(7Z,10Z,13Z,16Z)/P-18:1(9Z)); PC(22:5(4Z,7Z,10Z,13Z,16Z)/14:0); PC(22:5(4Z,7Z,10Z,13Z,16Z)/14:1(9Z)); PC(22:5(4Z,7Z,10Z,13Z,16Z)/15:0); PC(22:5(4Z,7Z,10Z,13Z,16Z)/16:0); PC(22:5(4Z,7Z,10Z,13Z,16Z)/16:1(9Z)); PC(22:5(4Z,7Z,10Z,13Z,16Z)/18:0); PC(22:5(4Z,7Z,10Z,13Z,16Z)/18:1(11Z)); PC(22:5(4Z,7Z,10Z,13Z,16Z)/18:1(9Z)); PC(22:5(4Z,7Z,10Z,13Z,16Z)/18:2(9Z,12Z)); PC(22:5(4Z,7Z,10Z,13Z,16Z)/18:3(6Z,9Z,12Z)); PC(22:5(4Z,7Z,10Z,13Z,16Z)/18:3(9Z,12Z,15Z)); PC(22:5(4Z,7Z,10Z,13Z,16Z)/18:4(6Z,9Z,12Z,15Z)); PC(22:5(4Z,7Z,10Z,13Z,16Z)/20:0); PC(22:5(4Z,7Z,10Z,13Z,16Z)/20:1(11Z)); PC(22:5(4Z,7Z,10Z,13Z,16Z)/20:2(11Z,14Z)); PC(22:5(4Z,7Z,10Z,13Z,16Z)/20:3(5Z,8Z,11Z)); PC(22:5(4Z,7Z,10Z,13Z,16Z)/20:3(8Z,11Z,14Z)); PC(22:5(4Z,7Z,10Z,13Z,16Z)/20:4(5Z,8Z,11Z,14Z)); PC(22:5(4Z,7Z,10Z,13Z,16Z)/20:4(8Z,11Z,14Z,17Z)); PC(22:5(4Z,7Z,10Z,13Z,16Z)/20:5(5Z,8Z,11Z,14Z,17Z)); PC(22:5(4Z,7Z,10Z,13Z,16Z)/22:0); PC(22:5(4Z,7Z,10Z,13Z,16Z)/22:1(13Z)); PC(22:5(4Z,7Z,10Z,13Z,16Z)/22:2(13Z,16Z)); PC(22:5(4Z,7Z,10Z,13Z,16Z)/22:4(7Z,10Z,13Z,16Z)); PC(22:5(4Z,7Z,10Z,13Z,16Z)/22:5(4Z,7Z,10Z,13Z,16Z)); PC(22:5(4Z,7Z,10Z,13Z,16Z)/22:5(7Z,10Z,13Z,16Z,19Z)); PC(22:5(4Z,7Z,10Z,13Z,16Z)/22:6(4Z,7Z,10Z,13Z,16Z,19Z)); PC(22:5(4Z,7Z,10Z,13Z,16Z)/24:0); PC(22:5(4Z,7Z,10Z,13Z,16Z)/24:1(15Z)); PC(22:5(4Z,7Z,10Z,13Z,16Z)/P-16:0); PC(22:5(4Z,7Z,10Z,13Z,16Z)/P-18:0); PC(22:5(4Z,7Z,10Z,13Z,16Z)/P-18:1(11Z)); PC(22:5(4Z,7Z,10Z,13Z,16Z)/P-18:1(9Z)); PC(22:5(7Z,10Z,13Z,16Z,19Z)/14:0); PC(22:5(7Z,10Z,13Z,16Z,19Z)/14:1(9Z)); PC(22:5(7Z,10Z,13Z,16Z,19Z)/15:0); PC(22:5(7Z,10Z,13Z,16Z,19Z)/16:0); PC(22:5(7Z,10Z,13Z,16Z,19Z)/16:1(9Z)); PC(22:5(7Z,10Z,13Z,16Z,19Z)/18:0); PC(22:5(7Z,10Z,13Z,16Z,19Z)/18:1(11Z)); PC(22:5(7Z,10Z,13Z,16Z,19Z)/18:1(9Z)); PC(22:5(7Z,10Z,13Z,16Z,19Z)/18:2(9Z,12Z)); PC(22:5(7Z,10Z,13Z,16Z,19Z)/18:3(6Z,9Z,12Z)); PC(22:5(7Z,10Z,13Z,16Z,19Z)/18:3(9Z,12Z,15Z)); PC(22:5(7Z,10Z,13Z,16Z,19Z)/18:4(6Z,9Z,12Z,15Z)); PC(22:5(7Z,10Z,13Z,16Z,19Z)/20:0); PC(22:5(7Z,10Z,13Z,16Z,19Z)/20:1(11Z)); PC(22:5(7Z,10Z,13Z,16Z,19Z)/20:2(11Z,14Z)); PC(22:5(7Z,10Z,13Z,16Z,19Z)/20:3(5Z,8Z,11Z)); PC(22:5(7Z,10Z,13Z,16Z,19Z)/20:3(8Z,11Z,14Z)); PC(22:5(7Z,10Z,13Z,16Z,19Z)/20:4(5Z,8Z,11Z,14Z)); PC(22:5(7Z,10Z,13Z,16Z,19Z)/20:4(8Z,11Z,14Z,17Z)); PC(22:5(7Z,10Z,13Z,16Z,19Z)/20:5(5Z,8Z,11Z,14Z,17Z)); PC(22:5(7Z,10Z,13Z,16Z,19Z)/22:0); PC(22:5(7Z,10Z,13Z,16Z,19Z)/22:1(13Z)); PC(22:5(7Z,10Z,13Z,16Z,19Z)/22:2(13Z,16Z)); PC(22:5(7Z,10Z,13Z,16Z,19Z)/22:4(7Z,10Z,13Z,16Z)); PC(22:5(7Z,10Z,13Z,16Z,19Z)/22:5(4Z,7Z,10Z,13Z,16Z)); PC(22:5(7Z,10Z,13Z,16Z,19Z)/22:5(7Z,10Z,13Z,16Z,19Z)); PC(22:5(7Z,10Z,13Z,16Z,19Z)/22:6(4Z,7Z,10Z,13Z,16Z,19Z)); PC(22:5(7Z,10Z,13Z,16Z,19Z)/24:0); PC(22:5(7Z,10Z,13Z,16Z,19Z)/24:1(15Z)); PC(22:5(7Z,10Z,13Z,16Z,19Z)/P-16:0); PC(22:5(7Z,10Z,13Z,16Z,19Z)/P-18:0); PC(22:5(7Z,10Z,13Z,16Z,19Z)/P-18:1(11Z)); PC(22:5(7Z,10Z,13Z,16Z,19Z)/P-18:1(9Z)); PC(22:6(4Z,7Z,10Z,13Z,16Z,19Z)/14:0); PC(22:6(4Z,7Z,10Z,13Z,16Z,19Z)/14:1(9Z)); PC(22:6(4Z,7Z,10Z,13Z,16Z,19Z)/15:0); PC(22:6(4Z,7Z,10Z,13Z,16Z,19Z)/16:0); PC(22:6(4Z,7Z,10Z,13Z,16Z,19Z)/16:1(9Z)); PC(22:6(4Z,7Z,10Z,13Z,16Z,19Z)/18:0); PC(22:6(4Z,7Z,10Z,13Z,16Z,19Z)/18:1(11Z)); PC(22:6(4Z,7Z,10Z,13Z,16Z,19Z)/18:1(9Z)); PC(22:6(4Z,7Z,10Z,13Z,16Z,19Z)/18:2(9Z,12Z)); PC(22:6(4Z,7Z,10Z,13Z,16Z,19Z)/18:3(6Z,9Z,12Z)); PC(22:6(4Z,7Z,10Z,13Z,16Z,19Z)/18:3(9Z,12Z,15Z)); PC(22:6(4Z,7Z,10Z,13Z,16Z,19Z)/18:4(6Z,9Z,12Z,15Z)); PC(22:6(4Z,7Z,10Z,13Z,16Z,19Z)/20:0); PC(22:6(4Z,7Z,10Z,13Z,16Z,19Z)/20:1(11Z)); PC(22:6(4Z,7Z,10Z,13Z,16Z,19Z)/20:2(11Z,14Z)); PC(22:6(4Z,7Z,10Z,13Z,16Z,19Z)/20:3(5Z,8Z,11Z)); PC(22:6(4Z,7Z,10Z,13Z,16Z,19Z)/20:3(8Z,11Z,14Z)); PC(22:6(4Z,7Z,10Z,13Z,16Z,19Z)/20:4(5Z,8Z,11Z,14Z)); PC(22:6(4Z,7Z,10Z,13Z,16Z,19Z)/20:4(8Z,11Z,14Z,17Z)); PC(22:6(4Z,7Z,10Z,13Z,16Z,19Z)/20:5(5Z,8Z,11Z,14Z,17Z)); PC(22:6(4Z,7Z,10Z,13Z,16Z,19Z)/22:0); PC(22:6(4Z,7Z,10Z,13Z,16Z,19Z)/22:1(13Z)); PC(22:6(4Z,7Z,10Z,13Z,16Z,19Z)/22:2(13Z,16Z)); PC(22:6(4Z,7Z,10Z,13Z,16Z,19Z)/22:4(7Z,10Z,13Z,16Z)); PC(22:6(4Z,7Z,10Z,13Z,16Z,19Z)/22:5(4Z,7Z,10Z,13Z,16Z)); PC(22:6(4Z,7Z,10Z,13Z,16Z,19Z)/22:5(7Z,10Z,13Z,16Z,19Z)); PC(22:6(4Z,7Z,10Z,13Z,16Z,19Z)/22:6(4Z,7Z,10Z,13Z,16Z,19Z)); PC(22:6(4Z,7Z,10Z,13Z,16Z,19Z)/24:0); PC(22:6(4Z,7Z,10Z,13Z,16Z,19Z)/24:1(15Z)); PC(22:6(4Z,7Z,10Z,13Z,16Z,19Z)/P-16:0); PC(22:6(4Z,7Z,10Z,13Z,16Z,19Z)/P-18:0); PC(22:6(4Z,7Z,10Z,13Z,16Z,19Z)/P-18:1(11Z)); PC(22:6(4Z,7Z,10Z,13Z,16Z,19Z)/P-18:1(9Z)); PC(24:0/14:0); PC(24:0/14:1(9Z)); PC(24:0/15:0); PC(24:0/16:0); PC(24:0/16:1(9Z)); PC(24:0/18:0); PC(24:0/18:1(11Z)); PC(24:0/18:1(9Z)); PC(24:0/18:2(9Z,12Z)); PC(24:0/18:3(6Z,9Z,12Z)); PC(24:0/18:3(9Z,12Z,15Z)); PC(24:0/18:4(6Z,9Z,12Z,15Z)); PC(24:0/20:0); PC(24:0/20:1(11Z)); PC(24:0/20:2(11Z,14Z)); PC(24:0/20:3(5Z,8Z,11Z)); PC(24:0/20:3(8Z,11Z,14Z)); PC(24:0/20:4(5Z,8Z,11Z,14Z)); PC(24:0/20:4(8Z,11Z,14Z,17Z)); PC(24:0/20:5(5Z,8Z,11Z,14Z,17Z)); PC(24:0/22:0); PC(24:0/22:1(13Z)); PC(24:0/22:2(13Z,16Z)); PC(24:0/22:4(7Z,10Z,13Z,16Z)); PC(24:0/22:5(4Z,7Z,10Z,13Z,16Z)); PC(24:0/22:5(7Z,10Z,13Z,16Z,19Z)); PC(24:0/22:6(4Z,7Z,10Z,13Z,16Z,19Z)); PC(24:0/24:0); PC(24:0/24:1(15Z)); PC(24:0/P-16:0); PC(24:0/P-18:0); PC(24:0/P-18:1(11Z)); PC(24:0/P-18:1(9Z)); PC(24:1(15Z)/14:0); PC(24:1(15Z)/14:1(9Z)); PC(24:1(15Z)/15:0); PC(24:1(15Z)/16:0); PC(24:1(15Z)/16:1(9Z)); PC(24:1(15Z)/18:0); PC(24:1(15Z)/18:1(11Z)); PC(24:1(15Z)/18:1(9Z)); PC(24:1(15Z)/18:2(9Z,12Z)); PC(24:1(15Z)/18:3(6Z,9Z,12Z)); PC(24:1(15Z)/18:3(9Z,12Z,15Z)); PC(24:1(15Z)/18:4(6Z,9Z,12Z,15Z)); PC(24:1(15Z)/20:0); PC(24:1(15Z)/20:1(11Z)); PC(24:1(15Z)/20:2(11Z,14Z)); PC(24:1(15Z)/20:3(5Z,8Z,11Z)); PC(24:1(15Z)/20:3(8Z,11Z,14Z)); PC(24:1(15Z)/20:4(5Z,8Z,11Z,14Z)); PC(24:1(15Z)/20:4(8Z,11Z,14Z,17Z)); PC(24:1(15Z)/20:5(5Z,8Z,11Z,14Z,17Z)); PC(24:1(15Z)/22:0); PC(24:1(15Z)/22:1(13Z)); PC(24:1(15Z)/22:2(13Z,16Z)); PC(24:1(15Z)/22:4(7Z,10Z,13Z,16Z)); PC(24:1(15Z)/22:5(4Z,7Z,10Z,13Z,16Z)); PC(24:1(15Z)/22:5(7Z,10Z,13Z,16Z,19Z)); PC(24:1(15Z)/22:6(4Z,7Z,10Z,13Z,16Z,19Z)); PC(24:1(15Z)/24:0); PC(24:1(15Z)/24:1(15Z)); PC(24:1(15Z)/P-16:0); PC(24:1(15Z)/P-18:0); PC(24:1(15Z)/P-18:1(11Z)); PC(24:1(15Z)/P-18:1(9Z)); PE(14:0/14:0); PE(14:0/14:1(9Z)); PE(14:0/15:0); PE(14:0/16:0); PE(14:0/16:1(9Z)); PE(14:0/18:0); PE(14:0/18:1(11Z)); PE(14:0/18:1(9Z)); PE(14:0/18:2(9Z,12Z)); PE(14:0/18:3(6Z,9Z,12Z)); PE(14:0/18:3(9Z,12Z,15Z)); PE(14:0/18:4(6Z,9Z,12Z,15Z)); PE(14:0/20:0); PE(14:0/20:1(11Z)); PE(14:0/20:2(11Z,14Z)); PE(14:0/20:3(5Z,8Z,11Z)); PE(14:0/20:3(8Z,11Z,14Z)); PE(14:0/20:4(5Z,8Z,11Z,14Z)); PE(14:0/20:4(8Z,11Z,14Z,17Z)); PE(14:0/20:5(5Z,8Z,11Z,14Z,17Z)); PE(14:0/22:0); PE(14:0/22:1(13Z)); PE(14:0/22:2(13Z,16Z)); PE(14:0/22:4(7Z,10Z,13Z,16Z)); PE(14:0/22:5(4Z,7Z,10Z,13Z,16Z)); PE(14:0/22:5(7Z,10Z,13Z,16Z,19Z)); PE(14:0/22:6(4Z,7Z,10Z,13Z,16Z,19Z)); PE(14:0/24:0); PE(14:0/24:1(15Z)); PE(14:0/P-16:0); PE(14:0/P-18:0); PE(14:0/P-18:1(11Z)); PE(14:0/P-18:1(9Z)); PE(14:1(9Z)/14:0); PE(14:1(9Z)/14:1(9Z)); PE(14:1(9Z)/15:0); PE(14:1(9Z)/16:0); PE(14:1(9Z)/16:1(9Z)); PE(14:1(9Z)/18:0); PE(14:1(9Z)/18:1(11Z)); PE(14:1(9Z)/18:1(9Z)); PE(14:1(9Z)/18:2(9Z,12Z)); PE(14:1(9Z)/18:3(6Z,9Z,12Z)); PE(14:1(9Z)/18:3(9Z,12Z,15Z)); PE(14:1(9Z)/18:4(6Z,9Z,12Z,15Z)); PE(14:1(9Z)/20:0); PE(14:1(9Z)/20:1(11Z)); PE(14:1(9Z)/20:2(11Z,14Z)); PE(14:1(9Z)/20:3(5Z,8Z,11Z)); PE(14:1(9Z)/20:3(8Z,11Z,14Z)); PE(14:1(9Z)/20:4(5Z,8Z,11Z,14Z)); PE(14:1(9Z)/20:4(8Z,11Z,14Z,17Z)); PE(14:1(9Z)/20:5(5Z,8Z,11Z,14Z,17Z)); PE(14:1(9Z)/22:0); PE(14:1(9Z)/22:1(13Z)); PE(14:1(9Z)/22:2(13Z,16Z)); PE(14:1(9Z)/22:4(7Z,10Z,13Z,16Z)); PE(14:1(9Z)/22:5(4Z,7Z,10Z,13Z,16Z)); PE(14:1(9Z)/22:5(7Z,10Z,13Z,16Z,19Z)); PE(14:1(9Z)/22:6(4Z,7Z,10Z,13Z,16Z,19Z)); PE(14:1(9Z)/24:0); PE(14:1(9Z)/24:1(15Z)); PE(14:1(9Z)/P-16:0); PE(14:1(9Z)/P-18:0); PE(14:1(9Z)/P-18:1(11Z)); PE(14:1(9Z)/P-18:1(9Z)); PE(15:0/14:0); PE(15:0/14:1(9Z)); PE(15:0/15:0); PE(15:0/16:0); PE(15:0/16:1(9Z)); PE(15:0/18:0); PE(15:0/18:1(11Z)); PE(15:0/18:1(9Z)); PE(15:0/18:2(9Z,12Z)); PE(15:0/18:3(6Z,9Z,12Z)); PE(15:0/18:3(9Z,12Z,15Z)); PE(15:0/18:4(6Z,9Z,12Z,15Z)); PE(15:0/20:0); PE(15:0/20:1(11Z)); PE(15:0/20:2(11Z,14Z)); PE(15:0/20:3(5Z,8Z,11Z)); PE(15:0/20:3(8Z,11Z,14Z)); PE(15:0/20:4(5Z,8Z,11Z,14Z)); PE(15:0/20:4(8Z,11Z,14Z,17Z)); PE(15:0/20:5(5Z,8Z,11Z,14Z,17Z)); PE(15:0/22:0); PE(15:0/22:1(13Z)); PE(15:0/22:2(13Z,16Z)); PE(15:0/22:4(7Z,10Z,13Z,16Z)); PE(15:0/22:5(4Z,7Z,10Z,13Z,16Z)); PE(15:0/22:5(7Z,10Z,13Z,16Z,19Z)); PE(15:0/22:6(4Z,7Z,10Z,13Z,16Z,19Z)); PE(15:0/24:0); PE(15:0/24:1(15Z)); PE(15:0/P-16:0); PE(15:0/P-18:0); PE(15:0/P-18:1(11Z)); PE(15:0/P-18:1(9Z)); PE(16:0/14:0); PE(16:0/14:1(9Z)); PE(16:0/15:0); PE(16:0/16:0); PE(16:0/16:1(9Z)); PE(16:0/18:0); PE(16:0/18:1(11Z)); PE(16:0/18:1(9Z)); PE(16:0/18:2(9Z,12Z)); PE(16:0/18:3(6Z,9Z,12Z)); PE(16:0/18:3(9Z,12Z,15Z)); PE(16:0/18:4(6Z,9Z,12Z,15Z)); PE(16:0/20:0); PE(16:0/20:1(11Z)); PE(16:0/20:2(11Z,14Z)); PE(16:0/20:3(5Z,8Z,11Z)); PE(16:0/20:3(8Z,11Z,14Z)); PE(16:0/20:4(5Z,8Z,11Z,14Z)); PE(16:0/20:4(8Z,11Z,14Z,17Z)); PE(16:0/20:5(5Z,8Z,11Z,14Z,17Z)); PE(16:0/22:0); PE(16:0/22:1(13Z)); PE(16:0/22:2(13Z,16Z)); PE(16:0/22:4(7Z,10Z,13Z,16Z)); PE(16:0/22:5(4Z,7Z,10Z,13Z,16Z)); PE(16:0/22:5(7Z,10Z,13Z,16Z,19Z)); PE(16:0/22:6(4Z,7Z,10Z,13Z,16Z,19Z)); PE(16:0/24:0); PE(16:0/24:1(15Z)); PE(16:0/P-16:0); PE(16:0/P-18:0); PE(16:0/P-18:1(11Z)); PE(16:0/P-18:1(9Z)); PE(16:1(9Z)/14:0); PE(16:1(9Z)/14:1(9Z)); PE(16:1(9Z)/15:0); PE(16:1(9Z)/16:0); PE(16:1(9Z)/16:1(9Z)); PE(16:1(9Z)/18:0); PE(16:1(9Z)/18:1(11Z)); PE(16:1(9Z)/18:1(9Z)); PE(16:1(9Z)/18:2(9Z,12Z)); PE(16:1(9Z)/18:3(6Z,9Z,12Z)); PE(16:1(9Z)/18:3(9Z,12Z,15Z)); PE(16:1(9Z)/18:4(6Z,9Z,12Z,15Z)); PE(16:1(9Z)/20:0); PE(16:1(9Z)/20:1(11Z)); PE(16:1(9Z)/20:2(11Z,14Z)); PE(16:1(9Z)/20:3(5Z,8Z,11Z)); PE(16:1(9Z)/20:3(8Z,11Z,14Z)); PE(16:1(9Z)/20:4(5Z,8Z,11Z,14Z)); PE(16:1(9Z)/20:4(8Z,11Z,14Z,17Z)); PE(16:1(9Z)/20:5(5Z,8Z,11Z,14Z,17Z)); PE(16:1(9Z)/22:0); PE(16:1(9Z)/22:1(13Z)); PE(16:1(9Z)/22:2(13Z,16Z)); PE(16:1(9Z)/22:4(7Z,10Z,13Z,16Z)); PE(16:1(9Z)/22:5(4Z,7Z,10Z,13Z,16Z)); PE(16:1(9Z)/22:5(7Z,10Z,13Z,16Z,19Z)); PE(16:1(9Z)/22:6(4Z,7Z,10Z,13Z,16Z,19Z)); PE(16:1(9Z)/24:0); PE(16:1(9Z)/24:1(15Z)); PE(16:1(9Z)/P-16:0); PE(16:1(9Z)/P-18:0); PE(16:1(9Z)/P-18:1(11Z)); PE(16:1(9Z)/P-18:1(9Z)); PE(18:0/14:0); PE(18:0/14:1(9Z)); PE(18:0/15:0); PE(18:0/16:0); PE(18:0/16:1(9Z)); PE(18:0/18:0); PE(18:0/18:1(11Z)); PE(18:0/18:1(9Z)); PE(18:0/18:2(9Z,12Z)); PE(18:0/18:3(6Z,9Z,12Z)); PE(18:0/18:3(9Z,12Z,15Z)); PE(18:0/18:4(6Z,9Z,12Z,15Z)); PE(18:0/20:0); PE(18:0/20:1(11Z)); PE(18:0/20:2(11Z,14Z)); PE(18:0/20:3(5Z,8Z,11Z)); PE(18:0/20:3(8Z,11Z,14Z)); PE(18:0/20:4(5Z,8Z,11Z,14Z)); PE(18:0/20:4(8Z,11Z,14Z,17Z)); PE(18:0/20:5(5Z,8Z,11Z,14Z,17Z)); PE(18:0/22:0); PE(18:0/22:1(13Z)); PE(18:0/22:2(13Z,16Z)); PE(18:0/22:4(7Z,10Z,13Z,16Z)); PE(18:0/22:5(4Z,7Z,10Z,13Z,16Z)); PE(18:0/22:5(7Z,10Z,13Z,16Z,19Z)); PE(18:0/22:6(4Z,7Z,10Z,13Z,16Z,19Z)); PE(18:0/24:0); PE(18:0/24:1(15Z)); PE(18:0/P-16:0); PE(18:0/P-18:0); PE(18:0/P-18:1(11Z)); PE(18:0/P-18:1(9Z)); PE(18:1(11Z)/14:0); PE(18:1(11Z)/14:1(9Z)); PE(18:1(11Z)/15:0); PE(18:1(11Z)/16:0); PE(18:1(11Z)/16:1(9Z)); PE(18:1(11Z)/18:0); PE(18:1(11Z)/18:1(11Z))